Pyrimidine metabolism in Lactiplantibacillus plantarum
Subsystem of Lactobacillus plantarum FMNP01 (Tjmoutinho/Lactobacillus), a genome-scale metabolic model of Lactiplantibacillus plantarum. It holds 43 reactions and 43 genes.
The model file names no subsystems; reactions are grouped by the subsystem or pathway that their identifiers have in BiGG, VMH, KEGG or MetaCyc, so a group may be only a fragment of its pathway.

1. ATP:CMP phosphotransferase (rxn00364_c), EC 2.7.4.14, 2.7.4.25
   ATP + CMP + H+ <=> ADP + CDP  (cytosol)
   Genes: 1590__SBML_DOTJSBML_DOT__peg_._1796

2. 2'-Deoxycytidine diphosphate:oxidized-thioredoxin 2'-oxidoreductase (rxn06076_c), EC 1.17.4.1
   CDP + trdrd => H2O + dCDP + trdox  (cytosol)
   Genes: (1590__SBML_DOTJSBML_DOT__peg_._1102 or 1590__SBML_DOTJSBML_DOT__peg_._3118) and (1590__SBML_DOTJSBML_DOT__peg_._2815 or 1590__SBML_DOTJSBML_DOT__peg_._3119) and (1590__SBML_DOTJSBML_DOT__peg_._2816 or 1590__SBML_DOTJSBML_DOT__peg_._3121)

3. ATP:dCDP phosphotransferase (rxn01673_c), EC 2.7.4.6
   ATP + dCDP <=> ADP + dCTP  (cytosol)
   Genes: 1590__SBML_DOTJSBML_DOT__peg_._55

4. ATP:dCMP phosphotransferase (rxn01219_c), EC 2.7.4.14, 2.7.4.25
   ATP + H+ + dCMP <=> ADP + dCDP  (cytosol)
   Genes: 1590__SBML_DOTJSBML_DOT__peg_._1796

5. NADPH:oxidized-thioredoxin oxidoreductase (rxn05289_c), EC 1.6.4.5, 1.8.1.9
   NADPH + H+ + trdox <=> NADP + trdrd  (cytosol)
   Genes: 1590__SBML_DOTJSBML_DOT__peg_._1172 or 1590__SBML_DOTJSBML_DOT__peg_._2748

6. 2'-Deoxyuridine 5'-triphosphate:oxydized-thioredoxin 2'-oxidoreductase (rxn05235_c), EC 1.17.4.2
   CTP + trdrd => H2O + dCTP + trdox  (cytosol)
   Genes: 1590__SBML_DOTJSBML_DOT__peg_._880

7. 2'-Deoxyuridine 5'-triphosphate:oxydized-thioredoxin 2'-oxidoreductase (rxn05236_c), EC 1.17.4.2
   UTP + trdrd => H2O + dUTP + trdox  (cytosol)
   Genes: 1590__SBML_DOTJSBML_DOT__peg_._880

8. ATP:dUDP phosphotransferase (rxn01678_c), EC 2.7.4.6
   ATP + dUDP <=> ADP + dUTP  (cytosol)
   Genes: 1590__SBML_DOTJSBML_DOT__peg_._55

9. dUTP nucleotidohydrolase (rxn01519_c), EC 3.6.1.19, 3.6.1.23
   H2O + dUTP => PPi + 2 H+ + dUMP  (cytosol)
   Genes: 1590__SBML_DOTJSBML_DOT__peg_._2838 or 1590__SBML_DOTJSBML_DOT__peg_._494

10. ATP:deoxyuridine 5'-phosphotransferase (rxn01518_c), EC 2.7.1.21
   ATP + Deoxyuridine <=> ADP + H+ + dUMP  (cytosol)
   Genes: 1590__SBML_DOTJSBML_DOT__peg_._1320

11. ATP:dUMP phosphotransferase (rxn01517_c), EC 2.7.4.4, 2.7.4.9
   ATP + H+ + dUMP <=> ADP + dUDP  (cytosol)
   Genes: 1590__SBML_DOTJSBML_DOT__peg_._2030

12. 5,10-Methylenetetrahydrofolate:dUMP C-methyltransferase (rxn01520_c), EC 2.1.1.45
   5-10-Methylenetetrahydrofolate + dUMP => dTMP + Dihydrofolate  (cytosol)
   Genes: 1590__SBML_DOTJSBML_DOT__peg_._1807

13. ATP:thymidine 5'-phosphotransferase (rxn01143_c), EC 2.7.1.21
   ATP + Thymidine <=> ADP + H+ + dTMP  (cytosol)
   Genes: 1590__SBML_DOTJSBML_DOT__peg_._1320

14. ATP:dTMP phosphotransferase (rxn01513_c), EC 2.7.4.12, 2.7.4.13, 2.7.4.9
   ATP + H+ + dTMP <=> ADP + dTDP  (cytosol)
   Genes: 1590__SBML_DOTJSBML_DOT__peg_._2806

15. ATP:dTDP phosphotransferase (rxn01512_c), EC 2.7.4.6
   ATP + dTDP <=> ADP + TTP  (cytosol)
   Genes: 1590__SBML_DOTJSBML_DOT__peg_._55

16. 2'-Deoxyuridine 5'-diphosphate:oxidized-thioredoxin 2'-oxidoreductase (rxn06075_c), EC 1.17.4.1
   UDP + trdrd => H2O + dUDP + trdox  (cytosol)
   Genes: (1590__SBML_DOTJSBML_DOT__peg_._1102 or 1590__SBML_DOTJSBML_DOT__peg_._3118) and (1590__SBML_DOTJSBML_DOT__peg_._2815 or 1590__SBML_DOTJSBML_DOT__peg_._3119) and (1590__SBML_DOTJSBML_DOT__peg_._2816 or 1590__SBML_DOTJSBML_DOT__peg_._3121)

17. ATP:CDP phosphotransferase (rxn00409_c), EC 2.7.4.6
   ATP + CDP <=> ADP + CTP  (cytosol)
   Genes: 1590__SBML_DOTJSBML_DOT__peg_._55

18. UTP:ammonia ligase(ADP-forming) (rxn00410_c), EC 6.3.4.2
   ATP + NH3 + UTP <=> ADP + Phosphate + CTP + 2 H+  (cytosol)
   Genes: 1590__SBML_DOTJSBML_DOT__peg_._2933 or 1590__SBML_DOTJSBML_DOT__peg_._2735

19. dCMP aminohydrolase (rxn01217_c), EC 3.5.4.12
   H2O + H+ + dCMP => NH3 + dUMP  (cytosol)
   Genes: 1590__SBML_DOTJSBML_DOT__peg_._1549

20. Orotidine-5'-phosphate:diphosphate phospho-alpha-D-ribosyl-transferase (rxn01362_c), EC 2.4.2.10
   PRPP + Orotate => PPi + H+ + Orotidylic acid  (cytosol)
   Genes: 1590__SBML_DOTJSBML_DOT__peg_._1082 or 1590__SBML_DOTJSBML_DOT__peg_._1061

21. orotidine-5'-phosphate carboxy-lyase (UMP-forming) (rxn00710_c), EC 4.1.1.23
   H+ + Orotidylic acid => CO2 + UMP  (cytosol)
   Genes: 1590__SBML_DOTJSBML_DOT__peg_._1081

22. GTP:uridine 5'-phosphotransferase (rxn00713_c), EC 2.7.1.48
   GTP + Uridine <=> GDP + H+ + UMP  (cytosol)
   Genes: 1590__SBML_DOTJSBML_DOT__peg_._2076

23. ATP:UMP phosphotransferase (rxn00119_c), EC 2.7.4.14, 2.7.4.22, 2.7.4.4
   ATP + H+ + UMP <=> ADP + UDP  (cytosol)
   Genes: 1590__SBML_DOTJSBML_DOT__peg_._2480 or 1590__SBML_DOTJSBML_DOT__peg_._2030

24. ATP:uridine 5'-phosphotransferase (rxn00709_c), EC 2.7.1.48
   ATP + Uridine <=> ADP + H+ + UMP  (cytosol)
   Genes: 1590__SBML_DOTJSBML_DOT__peg_._2076

25. ITP:uridine 5'-phosphotransferase (rxn00715_c), EC 2.7.1.48
   ITP + Uridine <=> H+ + IDP + UMP  (cytosol)
   Genes: 1590__SBML_DOTJSBML_DOT__peg_._2076

26. ITP:cytidine 5'-phosphotransferase (rxn00707_c), EC 2.7.1.48
   ITP + Cytidine <=> CMP + H+ + IDP  (cytosol)
   Genes: 1590__SBML_DOTJSBML_DOT__peg_._1796

27. (S)-Dihydroorotate amidohydrolase (rxn01465_c), EC 3.5.2.3
   H2O + S-Dihydroorotate <=> H+ + N-Carbamoyl-L-aspartate  (cytosol)
   Genes: 1590__SBML_DOTJSBML_DOT__peg_._1077

28. GTP:cytidine 5'-phosphotransferase (rxn00369_c), EC 2.7.1.-, 2.7.1.48
   GTP + Cytidine <=> GDP + CMP + H+  (cytosol)
   Genes: 1590__SBML_DOTJSBML_DOT__peg_._2076

29. 2',3'-Cyclic CMP 3'-nucleotidohydrolase (rxn02762_c), EC 3.1.4.16
   H2O + 2',3'-Cyclic CMP => H+ + 3'-CMP  (cytosol)
   Genes: 1590__SBML_DOTJSBML_DOT__peg_._500

30. 5,6-Dihydrouracil:NAD+ oxidoreductase (rxn00719_c), EC 1.3.1.1
   NAD + Hydrouracil <=> NADH + H+ + Uracil  (cytosol)
   Genes: 1590__SBML_DOTJSBML_DOT__peg_._1684

31. uracil hydro-lyase (adding D-ribose 5-phosphate;pseudouridine-5'-phosphate-forming) (rxn00776_c), EC 3.2.-.-, 4.2.1.70
   Uracil + ribose-5-phosphate => H2O + Pseudouridine 5'-phosphate  (cytosol)
   Genes: 1590__SBML_DOTJSBML_DOT__peg_._1791 and 1590__SBML_DOTJSBML_DOT__peg_._1883 and 1590__SBML_DOTJSBML_DOT__peg_._2251

32. UMP:diphosphate phospho-alpha-D-ribosyltransferase (rxn00711_c), EC 2.4.2.9
   Uracil + PRPP => PPi + H+ + UMP  (cytosol)
   Genes: (1590__SBML_DOTJSBML_DOT__peg_._1075 or 1590__SBML_DOTJSBML_DOT__peg_._1882) and 1590__SBML_DOTJSBML_DOT__peg_._1325

33. Uridine:phosphate alpha-D-ribosyltransferase (rxn01366_c), EC 2.4.2.2, 2.4.2.3
   Phosphate + Uridine <=> Uracil + Ribose 1-phosphate  (cytosol)
   Genes: 1590__SBML_DOTJSBML_DOT__peg_._152

34. 2',3'-Cyclic UMP 3'-nucleotidohydrolase (rxn02522_c), EC 3.1.4.16
   H2O + 2',3'-Cyclic UMP => H+ + 3'-UMP  (cytosol)
   Genes: 1590__SBML_DOTJSBML_DOT__peg_._500

35. hydrogen-carbonate:L-glutamine amido-ligase (ADP-forming, carbamate-phosphorylating) (rxn00414_c), EC 6.3.5.5
   H2O + 2 ATP + L-Glutamine + H2CO3 => 2 ADP + Phosphate + L-Glutamate + 2 H+ + Carbamoylphosphate  (cytosol)
   Genes: (1590__SBML_DOTJSBML_DOT__peg_._1078 or 1590__SBML_DOTJSBML_DOT__peg_._1881 or 1590__SBML_DOTJSBML_DOT__peg_._2906) and (1590__SBML_DOTJSBML_DOT__peg_._1079 or 1590__SBML_DOTJSBML_DOT__peg_._1880 or 1590__SBML_DOTJSBML_DOT__peg_._2907)

36. Carbamoyl-phosphate:L-aspartate carbamoyltransferase (rxn01018_c), EC 2.1.3.2
   L-Aspartate + Carbamoylphosphate => Phosphate + H+ + N-Carbamoyl-L-aspartate  (cytosol)
   Genes: 1590__SBML_DOTJSBML_DOT__peg_._1076

37. ATP:cytidine 5'-phosphotransferase (rxn00365_c), EC 2.7.1.-, 2.7.1.213, 2.7.1.48
   ATP + Cytidine <=> ADP + CMP + H+  (cytosol)
   Genes: 1590__SBML_DOTJSBML_DOT__peg_._2076

38. Deoxycytidine aminohydrolase (rxn01800_c), EC 3.5.4.14, 3.5.4.5
   H2O + H+ + Deoxycytidine => NH3 + Deoxyuridine  (cytosol)
   Genes: 1590__SBML_DOTJSBML_DOT__peg_._2042

39. Cytidine aminohydrolase (rxn01368_c), EC 3.5.4.5
   H2O + H+ + Cytidine => NH3 + Uridine  (cytosol)
   Genes: 1590__SBML_DOTJSBML_DOT__peg_._2042

40. 5,6-Dihydrothymine:NAD+ oxidoreductase (rxn01027_c), EC 1.3.1.1
   NAD + Dihydrothymine <=> NADH + H+ + Thymine  (cytosol)
   Genes: 1590__SBML_DOTJSBML_DOT__peg_._1684

41. ATP:UDP phosphotransferase (rxn00117_c), EC 2.7.4.6
   ATP + UDP <=> ADP + UTP  (cytosol)
   Genes: 1590__SBML_DOTJSBML_DOT__peg_._55

42. UTP:L-glutamine amido-ligase (ADP-forming) (rxn00412_c), EC 6.3.4.2
   H2O + ATP + L-Glutamine + UTP => ADP + Phosphate + L-Glutamate + CTP + 2 H+  (cytosol)
   Genes: 1590__SBML_DOTJSBML_DOT__peg_._2933 or 1590__SBML_DOTJSBML_DOT__peg_._2735

43. UTP:cytidine 5'-phosphotransferase (rxn00368_c), EC 2.7.1.48
   UTP + Cytidine <=> UDP + CMP + H+  (cytosol)
   Genes: 1590__SBML_DOTJSBML_DOT__peg_._2076

Genes: 1590__SBML_DOTJSBML_DOT__peg_._1796, 1590__SBML_DOTJSBML_DOT__peg_._55, 1590__SBML_DOTJSBML_DOT__peg_._880, 1590__SBML_DOTJSBML_DOT__peg_._1081, 1590__SBML_DOTJSBML_DOT__peg_._1549, 1590__SBML_DOTJSBML_DOT__peg_._1082, 1590__SBML_DOTJSBML_DOT__peg_._1061, 1590__SBML_DOTJSBML_DOT__peg_._1077, 1590__SBML_DOTJSBML_DOT__peg_._2076, 1590__SBML_DOTJSBML_DOT__peg_._500, 1590__SBML_DOTJSBML_DOT__peg_._1320, 1590__SBML_DOTJSBML_DOT__peg_._1684, 1590__SBML_DOTJSBML_DOT__peg_._1791, 1590__SBML_DOTJSBML_DOT__peg_._1883, 1590__SBML_DOTJSBML_DOT__peg_._2251, 1590__SBML_DOTJSBML_DOT__peg_._1075, 1590__SBML_DOTJSBML_DOT__peg_._1882, 1590__SBML_DOTJSBML_DOT__peg_._1325, 1590__SBML_DOTJSBML_DOT__peg_._2933, 1590__SBML_DOTJSBML_DOT__peg_._2735, 1590__SBML_DOTJSBML_DOT__peg_._1076, 1590__SBML_DOTJSBML_DOT__peg_._1078, 1590__SBML_DOTJSBML_DOT__peg_._1881, 1590__SBML_DOTJSBML_DOT__peg_._2906, 1590__SBML_DOTJSBML_DOT__peg_._1079, 1590__SBML_DOTJSBML_DOT__peg_._1880, 1590__SBML_DOTJSBML_DOT__peg_._2907, 1590__SBML_DOTJSBML_DOT__peg_._152, 1590__SBML_DOTJSBML_DOT__peg_._2030, 1590__SBML_DOTJSBML_DOT__peg_._2042, 1590__SBML_DOTJSBML_DOT__peg_._1102, 1590__SBML_DOTJSBML_DOT__peg_._3118, 1590__SBML_DOTJSBML_DOT__peg_._2815, 1590__SBML_DOTJSBML_DOT__peg_._3119, 1590__SBML_DOTJSBML_DOT__peg_._2816, 1590__SBML_DOTJSBML_DOT__peg_._3121, 1590__SBML_DOTJSBML_DOT__peg_._2480, 1590__SBML_DOTJSBML_DOT__peg_._2838, 1590__SBML_DOTJSBML_DOT__peg_._494, 1590__SBML_DOTJSBML_DOT__peg_._2806, 1590__SBML_DOTJSBML_DOT__peg_._1172, 1590__SBML_DOTJSBML_DOT__peg_._2748, 1590__SBML_DOTJSBML_DOT__peg_._1807